Cardiolipin Biosynthesis CL(20:2(11Z,14Z)/18:0/16:0/18:0) (PW324038)

Organism: Mus musculus
Category: Metabolic
Propagated by homology from PW239914

Description
Cardiolipin (CL) is an important component of the inner mitochondrial membrane where it constitutes about 20% of the total lipid composition. It is essential for the optimal function of numerous enzymes that are involved in mitochondrial energy metabolism (Wikipedia). Cardiolipin biosynthesis occurs mainly in the mitochondria, but there also exists an alternative synthesis route for CDP-diacylglycerol that takes place in the endoplasmic reticulum. This second route may supplement this pathway. All membrane-localized enzymes are coloured dark green in the image. First, dihydroxyacetone phosphate (or glycerone phosphate) from glycolysis is used by the cytosolic enzyme glycerol-3-phosphate dehydrogenase [NAD(+)] to synthesize sn-glycerol 3-phosphate. Second, the mitochondrial outer membrane enzyme glycerol-3-phosphate acyltransferase esterifies an acyl-group to the sn-1 position of sn-glycerol 3-phosphate to form 1-acyl-sn-glycerol 3-phosphate (lysophosphatidic acid or LPA). Third, the enzyme 1-acyl-sn-glycerol-3-phosphate acyltransferase converts LPA into phosphatidic acid (PA or 1,2-diacyl-sn-glycerol 3-phosphate) by esterifying an acyl-group to the sn-2 position of the glycerol backbone. PA is then transferred to the inner mitochondrial membrane to continue cardiolipin synthesis. Fourth, magnesium-dependent phosphatidate cytidylyltransferase catalyzes the conversion of PA into CDP-diacylglycerol. Fifth, CDP-diacylglycerol--glycerol-3-phosphate 3-phosphatidyltransferase synthesizes phosphatidylglycerophosphate (PGP). Sixth, phosphatidylglycerophosphatase and protein-tyrosine phosphatase dephosphorylates PGP to form phosphatidylglycerol (PG). Last, cardiolipin synthase catalyzes the synthesis of cardiolipin by transferring a phosphatidyl group from a second CDP-diacylglycerol to PG. It requires a divalent metal cation cofactor.

Reactions among these elements
1. Dihydroxyacetone phosphate + NADH => Glycerol 3-phosphate + NAD; enzyme: Glycerol-3-phosphate dehydrogenase [NAD(+)], cytoplasmic (Gpd1)
2. Eicosadienoyl-CoA + Glycerol 3-phosphate => Coenzyme A + LysoPA(20:2(11Z,14Z)/0:0); enzyme: Glycerol-3-phosphate acyltransferase (Gpam)

Proteins
Glycerol-3-phosphate dehydrogenase [NAD(+)], cytoplasmic (Gpd1, P13707); Glycerol-3-phosphate dehydrogenase [NAD(+)], cytoplasmic (Gpd1, Q5DTS5); 1-Acyl-sn-glycerol-3-phosphate acyltransferase epsilon (Agpat5, Q9D1E8); 1-acyl-sn-glycerol-3-phosphate acyltransferase epsilon (Agpat5, Q8CGN6); Phosphatidate cytidylyltransferase 2 (Cds2, Q99L43); Phosphatidate cytidylyltransferase 2 (Cds2, Q6NSU1); CDP-diacylglycerol--glycerol-3-phosphate 3-phosphatidyltransferase, mitochondrial (Pgs1, Q8BHF7); CDP-diacylglycerol--glycerol-3-phosphate 3-phosphatidyltransferase, mitochondrial (Pgs1, Q8R4R7); Phosphatidylglycerophosphatase and protein-tyrosine phosphatase 1 (Ptpmt1, Q66GT5); Phosphatidylglycerophosphatase and protein-tyrosine phosphatase 1 (Ptpmt1, Q9D622); Glycerol-3-phosphate acyltransferase; Cardiolipin synthase

Genes in the diagram
Gpam, Crls1

Metabolites
CDP-DG(16:0/18:0); Coenzyme A; Cytidine monophosphate; Cytidine triphosphate; Dihydroxyacetone phosphate; Eicosadienoyl-CoA; Glycerol 3-phosphate; Hydrogen Ion; LysoPA(20:2(11Z,14Z)/0:0); NAD; NADH; PA(20:2(11Z,14Z)/18:0); PG(16:0/16:0); Phosphate; Pyrophosphate; Stearoyl-CoA; Water